# Biosynthesis of nucleotide sugars - Cobetia sp. D5
KEGG pathway cobd01250
Organism: Cobetia sp. D5 (Prokaryotes > Bacteria > other Gammaproteobacteria > Cobetia)
Derived from the reference map by orthology, which does not show that the pathway is active here.
Only part of this genome's gene assignments is listed here.
Class: Pathway map

## UDP-MurNAc biosynthesis, Fru-6P => UDP-MurNAc (module M00995, complete in this genome)
1. D-Fructose 6-phosphate => D-Glucosamine 6-phosphate. L-Glutamine + D-Fructose 6-phosphate <=> L-Glutamate + D-Glucosamine 6-phosphate (R00768, EC 2.6.1.16). Catalysed by glutamine---fructose-6-phosphate transaminase (isomerizing): glmS (U0O11_11620), glmS (U0O11_17380).
2. D-Glucosamine 6-phosphate => alpha-D-Glucosamine 1-phosphate. alpha-D-Glucosamine 1-phosphate <=> D-Glucosamine 6-phosphate (R02060, EC 5.4.2.10). Catalysed by phosphoglucosamine mutase: glmM (U0O11_00715).
3. alpha-D-Glucosamine 1-phosphate => N-Acetyl-alpha-D-glucosamine 1-phosphate. Acetyl-CoA + alpha-D-Glucosamine 1-phosphate <=> CoA + N-Acetyl-alpha-D-glucosamine 1-phosphate (R05332, EC 2.3.1.157). Catalysed by bifunctional UDP-N-acetylglucosamine pyrophosphorylase / glucosamine-1-phosphate N-acetyltransferase: glmU (U0O11_17390).
4. N-Acetyl-alpha-D-glucosamine 1-phosphate => UDP-N-acetyl-alpha-D-glucosamine. UTP + N-Acetyl-alpha-D-glucosamine 1-phosphate <=> Diphosphate + UDP-N-acetyl-alpha-D-glucosamine (R00416, EC 2.7.7.23). Catalysed by bifunctional UDP-N-acetylglucosamine pyrophosphorylase / glucosamine-1-phosphate N-acetyltransferase: glmU.
5. UDP-N-acetyl-alpha-D-glucosamine => UDP-N-acetyl-3-(1-carboxyvinyl)-D-glucosamine. Phosphoenolpyruvate + UDP-N-acetyl-alpha-D-glucosamine <=> UDP-N-acetyl-3-(1-carboxyvinyl)-D-glucosamine + Orthophosphate (R00660, EC 2.5.1.7). Catalysed by UDP-N-acetylglucosamine 1-carboxyvinyltransferase: murA (U0O11_03490).
6. UDP-N-acetyl-3-(1-carboxyvinyl)-D-glucosamine => UDP-N-acetylmuramate. UDP-N-acetylmuramate + NAD+ <=> UDP-N-acetyl-3-(1-carboxyvinyl)-D-glucosamine + NADH + H+ (R03191, EC 1.3.1.98). Catalysed by UDP-N-acetylmuramate dehydrogenase: murB (U0O11_04395). Alternatively: UDP-N-acetylmuramate + NADP+ <=> UDP-N-acetyl-3-(1-carboxyvinyl)-D-glucosamine + NADPH + H+ (R03192, EC 1.3.1.98). Catalysed by UDP-N-acetylmuramate dehydrogenase: murB.

## ADP-LDmanHep biosynthesis, sedoheptulose-7P => ADP-LDmanHep (module M00064, complete in this genome)
1. Sedoheptulose 7-phosphate <=> D-glycero-beta-D-manno-Heptose 7-phosphate (R05645, EC 5.3.1.28). Catalysed by D-sedoheptulose 7-phosphate isomerase: U0O11_03565.
2. D-glycero-beta-D-manno-Heptose 7-phosphate => D-glycero-beta-D-manno-Heptose 1,7-bisphosphate. ATP + D-glycero-beta-D-manno-Heptose 7-phosphate <=> ADP + D-glycero-beta-D-manno-Heptose 1,7-bisphosphate (R05646, EC 2.7.1.167). Catalysed by D-beta-D-heptose 7-phosphate kinase / D-beta-D-heptose 1-phosphate adenosyltransferase: hldE (U0O11_00085).
3. D-glycero-beta-D-manno-Heptose 1,7-bisphosphate => D-glycero-beta-D-manno-Heptose 1-phosphate. D-glycero-beta-D-manno-Heptose 1,7-bisphosphate + H2O <=> D-glycero-beta-D-manno-Heptose 1-phosphate + Orthophosphate (R05647, EC 3.1.3.82). Catalysed by D-glycero-D-manno-heptose 1,7-bisphosphate phosphatase: gmhB (U0O11_00035).
4. D-glycero-beta-D-manno-Heptose 1-phosphate => ADP-D-glycero-beta-D-manno-heptose. ATP + D-glycero-beta-D-manno-Heptose 1-phosphate <=> Diphosphate + ADP-D-glycero-beta-D-manno-heptose (R05644, EC 2.7.7.70). Catalysed by D-beta-D-heptose 7-phosphate kinase / D-beta-D-heptose 1-phosphate adenosyltransferase: hldE.
5. ADP-D-glycero-beta-D-manno-heptose <=> ADP-L-glycero-beta-D-manno-heptose (R05176, EC 5.1.3.20). Catalysed by ADP-L-glycero-D-manno-heptose 6-epimerase: rfaD (U0O11_00050).

## dTDP-L-Rha biosynthesis, Glc-1P => dTDP-L-Rha (module M00793, complete in this genome)
1. D-Glucose 1-phosphate => dTDP-glucose. dTTP + D-Glucose 1-phosphate <=> Diphosphate + dTDP-glucose (R02328, EC 2.7.7.24). Catalysed by glucose-1-phosphate thymidylyltransferase: rfbA (U0O11_10695).
2. dTDP-glucose => dTDP-4-oxo-6-deoxy-D-glucose. dTDP-glucose <=> dTDP-4-oxo-6-deoxy-D-glucose + H2O (R06513, EC 4.2.1.46). Catalysed by dTDP-glucose 4,6-dehydratase: rfbB (U0O11_10710).
3. dTDP-4-oxo-6-deoxy-D-glucose <=> dTDP-4-dehydro-beta-L-rhamnose (R06514, EC 5.1.3.13). Catalysed by dTDP-4-dehydrorhamnose 3,5-epimerase: rfbC (U0O11_10690).
4. dTDP-4-dehydro-beta-L-rhamnose => dTDP-L-rhamnose. Reaction R02777.

## CMP-KDO biosynthesis, ribulose-5P => CMP-KDO (module M00063, complete in this genome)
1. D-Ribulose 5-phosphate => D-Arabinose 5-phosphate. Reaction R01530.
2. D-Arabinose 5-phosphate => 3-Deoxy-D-manno-octulosonate 8-phosphate. 3-Deoxy-D-manno-octulosonate 8-phosphate + Orthophosphate <=> Phosphoenolpyruvate + D-Arabinose 5-phosphate + H2O (R03254, EC 2.5.1.55). Catalysed by 2-dehydro-3-deoxyphosphooctonate aldolase (KDO 8-P synthase): kdsA (U0O11_15490).
3. 3-Deoxy-D-manno-octulosonate 8-phosphate => 3-Deoxy-D-manno-octulosonate. Reaction R03350.
4. 3-Deoxy-D-manno-octulosonate => CMP-3-deoxy-D-manno-octulosonate. CTP + 3-Deoxy-D-manno-octulosonate <=> Diphosphate + CMP-3-deoxy-D-manno-octulosonate (R03351, EC 2.7.7.38). Catalysed by 3-deoxy-manno-octulosonate cytidylyltransferase (CMP-KDO synthetase): kdsB (U0O11_04385).

## UDP-Glc biosynthesis, Glc => UDP-Glc (module M00549, complete in this genome)
1. alpha-D-Glucose => alpha-D-Glucose 6-phosphate. ATP + alpha-D-Glucose <=> ADP + alpha-D-Glucose 6-phosphate (R01786, EC 2.7.1.2). Catalysed by glucokinase: glk (U0O11_13370).
2. alpha-D-Glucose 6-phosphate => D-Glucose 1-phosphate. Reaction R00959.
3. D-Glucose 1-phosphate => UDP-glucose. UTP + D-Glucose 1-phosphate <=> Diphosphate + UDP-glucose (R00289, EC 2.7.7.9). Catalysed by UTP--glucose-1-phosphate uridylyltransferase: galU (U0O11_08390).

## GDP-DDmanHep biosynthesis, sedoheptulose-7P => GDP-DDmanHep (module M01028, partly present)
1. Sedoheptulose 7-phosphate <=> D-glycero-alpha-D-manno-Heptose 7-phosphate (R09769, EC 5.3.1.28). Catalysed by D-sedoheptulose 7-phosphate isomerase: U0O11_03565.
2. D-glycero-alpha-D-manno-Heptose 7-phosphate => D-glycero-alpha-D-manno-Heptose 1,7-bisphosphate. Reaction R09770.
3. D-glycero-alpha-D-manno-Heptose 1,7-bisphosphate => D-glycero-alpha-D-manno-Heptose 1-phosphate. D-glycero-alpha-D-manno-Heptose 1,7-bisphosphate + H2O <=> D-glycero-alpha-D-manno-Heptose 1-phosphate + Orthophosphate (R09771, EC 3.1.3.83). Catalysed by D-glycero-D-manno-heptose 1,7-bisphosphate phosphatase: gmhB.
4. D-glycero-alpha-D-manno-Heptose 1-phosphate => GDP-D-glycero-alpha-D-manno-heptose. Reaction R09772.

## Further reactions
  GDP-mannose => GDP-4-dehydro-6-deoxy-D-mannose. GDP-mannose <=> GDP-4-dehydro-6-deoxy-D-mannose + H2O (R00888, EC 4.2.1.47). Catalysed by GDPmannose 4,6-dehydratase: gmd (U0O11_10895).
  UDP-glucuronate <=> UDP-D-galacturonate (R01385, EC 5.1.3.6). Catalysed by UDP-glucuronate 4-epimerase: U0O11_06080.
  UDP-glucose <=> UDP-alpha-D-galactose (R00291, EC 5.1.3.2). Catalysed by UDP-glucose 4-epimerase: galE (U0O11_12315).
  alpha-D-Glucose 6-phosphate <=> D-Fructose 6-phosphate (R13199, EC 5.3.1.9). Catalysed by glucose-6-phosphate isomerase: pgi (U0O11_05225), pgi (U0O11_13380).

## Modules complete in this genome
  CMP-KDO biosynthesis, ribulose-5P => CMP-KDO (M00063)
  ADP-LDmanHep biosynthesis, sedoheptulose-7P => ADP-LDmanHep (M00064)
  UDP-Glc biosynthesis, Glc => UDP-Glc (M00549)
  dTDP-L-Rha biosynthesis, Glc-1P => dTDP-L-Rha (M00793)
  UDP-GlcNAc biosynthesis, prokaryotes, Fru-6P => UDP-GlcNAc (M00909)
  UDP-MurNAc biosynthesis, Fru-6P => UDP-MurNAc (M00995)
  UDP-GlcA/GalA biosynthesis, UDP-Glc => UDP-GlcA => UDP-GalA (M00999)
